One subsystem of Path2Models BMID000000141247, a genome-scale metabolic model of Cupriavidus necator (strain ATCC 17699 / H16 / DSM 428 / Stanier 337): 101 reactions and 172 genes.
The model assigns no subsystems; reactions are grouped by the KEGG pathway of their KEGG reaction, so a group may be only a fragment of its pathway. Arrows are two-way because the pipeline did not curate directions.

- pyruvate + ATP ⇌ H(+) + ADP + phosphoenolpyruvate in the intracellular. ATP:pyruvate 2-O-phosphotransferase (EC 2.7.1.40), encoded by H16_A0567 or H16_A3602 or H16_B0961 or H16_A2368 or H16_A2038 or MetaCyc_GJUJ_4667_MONOMER or MetaCyc_GJUJ_567_MONOMER or MetaCyc_GJUJ_3566_MONOMER. KEGG R00200.
- H(+) + pyruvate + GTP ⇌ H(+) + GDP(2-) + phosphoenolpyruvate in the intracellular. GTP:pyruvate 2-O-phosphotransferase (EC 2.7.1.40), encoded by H16_A0567 or H16_A3602 or H16_B0961 or H16_A2368. KEGG R00430.
- thioredoxin + GDP(2-) ⇌ thioredoxin disulfide + H2O + dGDP in the intracellular. 2'-Deoxyguanosine 5'-diphosphate:oxidized-thioredoxin 2'-oxidoreductase (EC 1.17.4.1), encoded by H16_A2390 or H16_A3234 or H16_A3235. KEGG R02019.
- dGDP + ADP ⇌ ATP + dGMP(2-) in the intracellular. ATP:dGMP phosphotransferase (EC 2.7.4.12, 2.7.4.8), encoded by H16_A0953. KEGG R02090.
- H2O + dGMP(2-) ⇌ 2'-deoxyguanosine + phosphate in the intracellular. 2'-Deoxyguanosine 5'-monophosphate phosphohydrolase (EC 3.1.3.2, 3.1.3.31, 3.1.3.5, 3.1.3.6, 3.6.1.11), encoded by H16_A2376. KEGG R01968.
- H2O + dGTP(3-) ⇌ H(+) + triphosphate(4-) + 2'-deoxyguanosine in the intracellular. dGTP triphosphohydrolase (EC 3.1.5.1), encoded by H16_A3433 or MetaCyc_GJUJ_3397_MONOMER. KEGG R01856.
- H(+) + dGMP(2-) + ADP ⇌ ATP + 2'-deoxyguanosine in the intracellular. ATP:deoxyguanosine 5'-phosphotransferase (EC 2.7.1.113, 2.7.1.74), encoded by H16_A2376. KEGG R01967.
- H2O + dGTP(3-) ⇌ H(+) + diphosphate(3-) + dGMP(2-) in the intracellular. 2'-Deoxyguanosine 5'-triphosphate diphosphohydrolase (EC 3.5.4.25, 3.6.1.-, 3.6.1.19, 3.6.1.23, 3.6.1.55, 3.6.1.56), encoded by H16_A0948. KEGG R01855.
- H2O + L-glutamine zwitterion + 5-phosphoribosyl diphosphate ⇌ diphosphate(3-) + 5-phosphonato-D-ribosylaminium(1-) + L-glutamate in the intracellular. 5-phosphoribosylamine:diphosphate phospho-alpha-D-ribosyltransferase (glutamate-amidating) (EC 2.4.2.14), encoded by H16_A2607 or MetaCyc_GJUJ_339_MONOMER or MetaCyc_GJUJ_2574_MONOMER. KEGG R01072.
- H2O + 5'-xanthylate(2-) + ATP + L-glutamine zwitterion ⇌ 2 H(+) + diphosphate(3-) + GMP(3-) + AMP + L-glutamate in the intracellular. Xanthosine-5'-phosphate:L-glutamine amido-ligase (AMP-forming) (EC 6.3.4.1, 6.3.5.2), encoded by H16_A1917 or H16_A2028 or MetaCyc_GJUJ_1624_MONOMER or MetaCyc_GJUJ_1886_MONOMER or MetaCyc_GJUJ_1996_MONOMER. KEGG R01231.
- H2O + ATP + L-glutamine zwitterion + N(2)-formyl-N(1)-(5-phospho-D-ribosyl)glycinamide(2-) ⇌ H(+) + 2-(Formamido)-N1-(5-prime-phosphoribosyl)acetamidine + ADP + L-glutamate + phosphate in the intracellular. 5'-Phosphoribosylformylglycinamide:L-glutamine amido-ligase (ADP-forming) (EC 6.3.5.3), encoded by H16_A1511 or MetaCyc_GJUJ_1508_MONOMER. KEGG R04463.
- H(+) + ATP + 2-(Formamido)-N1-(5-prime-phosphoribosyl)acetamidine ⇌ H(+) + 5-amino-1-(5-phosphonato-D-ribosyl)imidazol-3-ium + ADP + phosphate in the intracellular. 2-(Formamido)-N1-(5-phosphoribosyl)acetamidine cyclo-ligase (ADP-forming) (EC 6.3.3.1), encoded by H16_A3077 or MetaCyc_GJUJ_3041_MONOMER. KEGG R04208.
- 2 H(+) + 5-carboxylatoamino-1-(5-O-phosphonato-D-ribosyl)imidazole(3-) + ADP + phosphate ⇌ ATP + 5-amino-1-(5-phosphonato-D-ribosyl)imidazol-3-ium + bicarbonate in the intracellular. 5-amino-1-(5-phospho-D-ribosyl)imidazole:carbon-dioxide ligase (ADP-forming) (EC 6.3.4.18), encoded by H16_A0571 or MetaCyc_GJUJ_571_MONOMER. KEGG R07404.
- 2 H(+) + 5-amino-1-(5-phosphonato-D-ribosyl)imidazole-4-carboxylate ⇌ CO(2) + 5-amino-1-(5-phosphonato-D-ribosyl)imidazol-3-ium in the intracellular. 1-(5-phospho-D-ribosyl)-5-amino-4-imidazolecarboxylate carboxy-lyase (EC 4.1.1.21), encoded by MetaCyc_GJUJ_570_MONOMER or MetaCyc_GJUJ_571_MONOMER. KEGG R04209.
- 2 H(+) + H2O + allantoate ⇌ CO(2) + NH4(+) + (S)-2-ureidoglycine in the intracellular. allantoate amidinohydrolase (decarboxylating) (EC 3.5.3.9), encoded by H16_A1465 or MetaCyc_GJUJ_5769_MONOMER or MetaCyc_GJUJ_1462_MONOMER or MetaCyc_GJUJ_3553_MONOMER. KEGG R02423.
- H2O + (S)-2-ureidoglycine ⇌ NH4(+) + (-)-ureidoglycolate in the intracellular. Ureidoglycine aminohydrolase (EC 3.5.3.-, 3.5.3.9), encoded by H16_B2457 or MetaCyc_GJUJ_6157_MONOMER. KEGG R05554.
- H(+) + H2O + 2'-deoxyadenosine ⇌ NH4(+) + 2'-deoxyinosine in the intracellular. Deoxyadenosine aminohydrolase (EC 3.5.4.17, 3.5.4.4), encoded by H16_A1014 or H16_B2033. KEGG R02556.
- H(+) + H2O + adenosine ⇌ NH4(+) + inosine in the intracellular. Adenosine aminohydrolase (EC 3.5.4.4), encoded by H16_A1014 or H16_B2033 or MetaCyc_GJUJ_1011_MONOMER. KEGG R01560.
- inosine + phosphate ⇌ IMP(2-) + H2O in the intracellular. Inosine 5'-monophosphate phosphohydrolase (EC 3.1.3.1, 3.1.3.31, 3.1.3.5), encoded by H16_A2376. KEGG R01126.
- H(+) + IMP(2-) + L-aspartate(1-) + GTP ⇌ 2 H(+) + GDP(2-) + N(6)-(1,2-dicarboxylatoethyl)-AMP(4-) + phosphate in the intracellular. IMP:L-aspartate ligase (GDP-forming) (EC 6.3.4.4), encoded by H16_A2354 or H16_B1994 or MetaCyc_GJUJ_5694_MONOMER or MetaCyc_GJUJ_2322_MONOMER. KEGG R01135.
- AMP + fumarate(2-) ⇌ N(6)-(1,2-dicarboxylatoethyl)-AMP(4-) in the intracellular. N6-(1,2-dicarboxyethyl)AMP AMP-lyase (fumarate-forming) (EC 4.3.2.2), encoded by H16_A3124 or MetaCyc_GJUJ_3088_MONOMER. KEGG R01083.
- H(+) + GMP(3-) + ATP ⇌ GDP(2-) + ADP in the intracellular. ATP:GMP phosphotransferase (EC 2.7.4.8), encoded by H16_A0953 or MetaCyc_GJUJ_951_MONOMER. KEGG R00332.
- A 3'-phosphopolynucleotide + phosphate ⇌ GDP(2-) + A 3'-phosphopolynucleotide in the intracellular. polyribonucleotide:phosphate guanylyltransferase (EC 2.7.7.8), encoded by H16_A1045. KEGG R00439.
- A 3'-phosphopolynucleotide + phosphate ⇌ A 3'-phosphopolynucleotide + ADP in the intracellular. polyribonucleotide:phosphate adenylyltransferase (EC 2.7.7.8), encoded by H16_A1045. KEGG R00437.
- ATP + A 3'-phosphopolynucleotide ⇌ diphosphate(3-) + A 3'-phosphopolynucleotide in the intracellular. ATP:polynucleotide adenylyltransferase (EC 2.7.7.19, 2.7.7.48, 2.7.7.6), encoded by H16_A0954 or H16_A3458 or H16_A3496 or H16_A3497. KEGG R00435.
- A 3'-phosphopolynucleotide + GTP ⇌ diphosphate(3-) + A 3'-phosphopolynucleotide in the intracellular. GTP:RNA guanylyltransferase (DNA-directed) (EC 2.7.7.48, 2.7.7.6), encoded by H16_A0954 or H16_A3458 or H16_A3496 or H16_A3497. KEGG R00441.
- ATP ⇌ diphosphate(3-) + 3',5'-cyclic AMP(1-) in the intracellular. ATP diphosphate-lyase (cyclizing; 3',5'-cyclic-AMP-forming) (EC 4.6.1.1), encoded by H16_A0674 or H16_A0827 or H16_A1809 or H16_B0376 or MetaCyc_GJUJ_4723_MONOMER or MetaCyc_GJUJ_5860_MONOMER or MetaCyc_GJUJ_4085_MONOMER or MetaCyc_GJUJ_673_MONOMER or MetaCyc_GJUJ_826_MONOMER or MetaCyc_GJUJ_1768_MONOMER or MetaCyc_GJUJ_1781_MONOMER. KEGG R00089.
- diphosphate(3-) + DNA ⇌ dATP + DNA in the intracellular. Deoxyadenosine 5'-triphosphate:DNA deoxynucleotidyltransferase (DNA-directed) (EC 2.7.7.7), encoded by H16_A0002 or H16_A0900 or H16_A1570 or H16_A2389 or H16_A2430 or H16_A2467 or H16_A2741 or H16_A2989 or H16_A3137 or H16_B0768 or H16_B2389. KEGG R00375.
- thioredoxin + ATP ⇌ thioredoxin disulfide + H2O + dATP in the intracellular. 2'-Deoxyadenosine 5'-triphosphate:oxydized-thioredoxin 2'-oxidoreductase (EC 1.17.4.2), encoded by PHG240. KEGG R02014.
- ATP + dADP ⇌ dATP + ADP in the intracellular. ATP:dADP phosphotransferase (EC 2.7.4.6), encoded by H16_A2368 or H16_A0567 or H16_A3602 or H16_B0961 or MetaCyc_GJUJ_2336_MONOMER. KEGG R01137.
- pyruvate + dATP ⇌ H(+) + dADP + phosphoenolpyruvate in the intracellular. dATP:pyruvate 2-O-phosphotransferase (EC 2.7.1.40), encoded by H16_A0567 or H16_A3602 or H16_B0961 or H16_A2368. KEGG R01138.
- thioredoxin + ADP ⇌ thioredoxin disulfide + H2O + dADP in the intracellular. 2'-Deoxyadenosine 5'-diphosphate:oxidized-thioredoxin 2'-oxidoreductase (EC 1.17.4.1), encoded by H16_A2390 or H16_A3234 or H16_A3235. KEGG R02017.
- dADP + ADP ⇌ ATP + dAMP in the intracellular. ATP:dAMP phosphotransferase (EC 2.7.4.11, 2.7.4.3), encoded by H16_A0603. KEGG R01547.
- H2O + dAMP ⇌ 2'-deoxyadenosine + phosphate in the intracellular. 2'-Deoxyadenosine 5'-monophosphate phosphohydrolase (EC 3.1.3.5), encoded by H16_A2376. KEGG R02088.
- H(+) + dAMP + ADP ⇌ ATP + 2'-deoxyadenosine in the intracellular. ATP:deoxyadenosine 5'-phosphotransferase (EC 2.7.1.74, 2.7.1.76), encoded by H16_A2376. KEGG R02089.
- thioredoxin + GTP ⇌ thioredoxin disulfide + H2O + dGTP(3-) in the intracellular. 2'-Deoxyguanosine 5'-triphosphate:oxydized-thioredoxin 2'-oxidoreductase (EC 1.17.4.2), encoded by PHG240. KEGG R02020.
- H(+) + ATP + dGDP ⇌ dGTP(3-) + ADP in the intracellular. ATP:dGDP phosphotransferase (EC 2.7.4.6), encoded by H16_A2368 or H16_A0567 or H16_A3602 or H16_B0961 or MetaCyc_GJUJ_2336_MONOMER. KEGG R01857.
- diphosphate(3-) + DNA ⇌ dGTP(3-) + DNA in the intracellular. Deoxyguanosine 5'-triphosphate:DNA deoxynucleotidyltransferase (DNA-directed) (EC 2.7.7.7), encoded by H16_A0002 or H16_A0900 or H16_A1570 or H16_A2389 or H16_A2430 or H16_A2467 or H16_A2741 or H16_A2989 or H16_A3137 or H16_B0768 or H16_B2389. KEGG R00376.
- pyruvate + dGTP(3-) ⇌ H(+) + dGDP + phosphoenolpyruvate in the intracellular. dGTP:pyruvate 2-O-phosphotransferase (EC 2.7.1.40), encoded by H16_A0567 or H16_A3602 or H16_B0961 or H16_A2368. KEGG R01858.
- adenine + 5-phosphoribosyl diphosphate ⇌ diphosphate(3-) + AMP in the intracellular. AMP:diphosphate phospho-D-ribosyltransferase (EC 2.4.2.7, 2.4.2.8), encoded by H16_A0395 or MetaCyc_GJUJ_395_MONOMER. KEGG R00190.
- 2 H(+) + diphosphate(3-) + GMP(3-) + AMP ⇌ NH4(+) + 5'-xanthylate(2-) + ATP in the intracellular. Xanthosine-5'-phosphate:ammonia ligase (AMP-forming) (EC 6.3.4.1, 6.3.5.2), encoded by H16_A1917 or H16_A2028 or MetaCyc_GJUJ_1996_MONOMER. KEGG R01230.
- H(+) + H2O + guanine ⇌ NH4(+) + 9H-xanthine in the intracellular. Guanine aminohydrolase (EC 3.5.4.3), encoded by H16_A1013 or MetaCyc_GJUJ_1010_MONOMER. KEGG R01676.
- 2 H(+) + urea + H2O ⇌ CO(2) + 2 NH4(+) in the intracellular. Urea amidohydrolase (EC 3.5.1.5), encoded by H16_A1081 or H16_A1083 or H16_A1084 or MetaCyc_GJUJ_1078_MONOMER or MetaCyc_GJUJ_1080_MONOMER or MetaCyc_GJUJ_1081_MONOMER. KEGG R00131.
- 2 H(+) + H2O + (-)-ureidoglycolate ⇌ CO(2) + 2 NH4(+) + glyoxylate in the intracellular. (S)-ureidoglycolate amidohydrolase (decarboxylating) (EC 3.5.3.19), encoded by H16_B2455 or MetaCyc_GJUJ_6155_MONOMER. KEGG R00469.
- H(+) + 5-hydroxy-2-oxo-4-ureido-2,5-dihydro-1H-imidazole-5-carboxylate ⇌ CO(2) + Allantoin in the intracellular. 2-oxo-4-hydroxy-4-carboxy-5-ureidoimidazoline decarboxylase (EC 4.1.1.-, 4.1.1.n1), encoded by H16_A1005. KEGG R06604, R06605.
- Allantoin ⇌ Allantoin in the intracellular. (S)(+)-Allantoin racemase (EC 5.1.99.3), encoded by H16_B2482. KEGG R03925.
- H2O + Allantoin ⇌ H(+) + allantoate in the intracellular. Allantoin amidohydrolase (EC 3.5.2.5), encoded by MetaCyc_GJUJ_3039_MONOMER. KEGG R02424, R02425.
- H2O + allantoate ⇌ urea + (-)-ureidoglycolate in the intracellular. Allantoate amidinohydrolase (EC 3.5.3.4), encoded by H16_B2460 or MetaCyc_GJUJ_6160_MONOMER. KEGG R02422.
- 2 H(+) + carbamoyl phosphate(2-) + ADP ⇌ CO(2) + NH4(+) + ATP in the intracellular. ATP:carbamate phosphotransferase (EC 2.7.2.2), no gene assigned. KEGG R00150.
- 9H-xanthine + 5-phosphoribosyl diphosphate ⇌ diphosphate(3-) + 5'-xanthylate(2-) in the intracellular. XMP:pyrophosphate phosphoribosyltransferase (EC 2.4.2.22, 2.4.2.8), encoded by H16_A3242. KEGG R02142.
- hypoxanthine + 5-phosphoribosyl diphosphate ⇌ diphosphate(3-) + IMP(2-) in the intracellular. IMP:diphosphate phospho-D-ribosyltransferase (EC 2.4.2.8), encoded by H16_A3242 or MetaCyc_GJUJ_3206_MONOMER. KEGG R01132.
- H(+) + NADH(2-) + 5'-xanthylate(2-) ⇌ IMP(2-) + H2O + NAD(+) in the intracellular. IMP:NAD+ oxidoreductase (EC 1.1.1.205), encoded by H16_A2030 or MetaCyc_GJUJ_62_MONOMER or MetaCyc_GJUJ_1998_MONOMER. KEGG R01130.
- H2O + ITP(3-) ⇌ H(+) + diphosphate(3-) + IMP(2-) in the intracellular. Inosine 5'-triphosphate pyrophosphohydrolase (EC 3.6.1.-, 3.6.1.19, 3.6.1.8), encoded by H16_A0948. KEGG R00720.
- IMP(2-) + H2O ⇌ 5-formamido-1-(5-phospho-D-ribosyl)imidazole-4-carboxamide(2-) in the intracellular. IMP 1,2-hydrolase (decyclizing) (EC 2.1.2.3, 3.5.4.10), encoded by H16_A0501 or MetaCyc_GJUJ_501_MONOMER. KEGG R01127.
- 10-formyltetrahydrofolate(2-) + 5-amino-1-(5-phospho-D-ribosyl)imidazole-4-carboxamide(2-) ⇌ 5-formamido-1-(5-phospho-D-ribosyl)imidazole-4-carboxamide(2-) + (6S)-5,6,7,8-tetrahydrofolate in the intracellular. 10-Formyltetrahydrofolate:5'-phosphoribosyl-5-amino-4-imidazolecarboxamide formyltransferase (EC 2.1.2.3), encoded by H16_A0501 or H16_A1892 or H16_A3042 or MetaCyc_GJUJ_501_MONOMER. KEGG R04560.
- ATP + 5-amino-1-(5-phospho-D-ribosyl)imidazole-4-carboxamide(2-) + formate ⇌ 5-formamido-1-(5-phospho-D-ribosyl)imidazole-4-carboxamide(2-) + ADP + phosphate in the intracellular. 5-formaminoimidazole-4-carboxamide-1-beta-D-ribofuranosyl 5'-monophosphate synthetase (EC 6.3.4.-), encoded by H16_A0501. KEGG R06975.
- H(+) + N(2)-formyl-N(1)-(5-phospho-D-ribosyl)glycinamide(2-) + (6S)-5,6,7,8-tetrahydrofolate ⇌ 10-formyltetrahydrofolate(2-) + N(1)-(5-phospho-D-ribosyl)glycinamide(1-) in the intracellular. 10-Formyltetrahydrofolate:5'-phosphoribosylglycinamide formyltransferase (EC 2.1.2.2), encoded by H16_A1892 or H16_A3042 or H16_A0501 or MetaCyc_GJUJ_3006_MONOMER. KEGG R04325.
- H(+) + N(1)-(5-phospho-D-ribosyl)glycinamide(1-) + ADP + phosphate ⇌ glycine + ATP + 5-phosphonato-D-ribosylaminium(1-) in the intracellular. 5-Phospho-D-ribosylamine:glycine ligase (ADP-forming) (EC 6.3.4.13), encoded by H16_A0915 or MetaCyc_GJUJ_913_MONOMER. KEGG R04144.
- hypoxanthine + D-ribose 5-phosphate ⇌ IMP(2-) + H2O in the intracellular. 5'-Inosinate phosphoribohydrolase (EC 3.2.2.12), encoded by H16_A3242. KEGG R01128.
- guanine + 5-phosphoribosyl diphosphate ⇌ diphosphate(3-) + GMP(3-) in the intracellular. GMP:diphosphate 5-phospho-alpha-D-ribosyltransferase (EC 2.4.2.22, 2.4.2.7, 2.4.2.8), encoded by H16_A3242 or H16_A0395 or MetaCyc_GJUJ_3206_MONOMER. KEGG R01229.
- guanosine + phosphate ⇌ GMP(3-) + H2O in the intracellular. Guanosine 5'-monophosphate phosphohydrolase (EC 3.1.3.1, 3.1.3.2, 3.1.3.25, 3.1.3.31, 3.1.3.5, 3.1.3.6, 3.6.1.11), encoded by H16_A2376 or MetaCyc_GJUJ_2344_MONOMER. KEGG R01227.
- H2O + GTP ⇌ H(+) + diphosphate(3-) + GMP(3-) in the intracellular. GTP diphosphohydrolase (diphosphate-forming) (EC 3.5.4.25, 3.6.1.19, 3.6.1.55, 3.6.1.8, 3.6.1.9), encoded by H16_A0948. KEGG R00426.
- 2 H(+) + GMP(3-) + GTP ⇌ P(1),P(4)-bis(5'-guanosyl) tetraphosphate(4-) + H2O in the intracellular. P1,P4-bis(5'-guanosyl)-tetraphosphate guanylylhydrolase (EC 3.6.1.17), encoded by MetaCyc_GJUJ_281_MONOMER or MetaCyc_GJUJ_3370_MONOMER. KEGG R01232.
- H(+) + ATP + sulfate ⇌ diphosphate(3-) + adenosine 5'-phosphosulfate in the intracellular. ATP:sulfate adenylyltransferase (EC 2.7.7.4), encoded by H16_A2995 or H16_A2996 or H16_B0626 or H16_B0627 or MetaCyc_GJUJ_4333_MONOMER or MetaCyc_GJUJ_4334_MONOMER or MetaCyc_GJUJ_2959_MONOMER or MetaCyc_GJUJ_2960_MONOMER. KEGG R00529.
- P(1),P(4)-bis(5'-adenosyl) tetraphosphate(4-) + sulfate ⇌ adenosine 5'-phosphosulfate + ATP in the intracellular. APS:ATP adenylyltransferase (EC 2.7.7.53), encoded by H16_A1656. KEGG R01618.
- H(+) + 3'-phosphoadenosine-5'-phosphosulfate + ADP ⇌ adenosine 5'-phosphosulfate + ATP in the intracellular. ATP:adenylylsulfate 3'-phosphotransferase (EC 2.7.1.25), encoded by H16_B0626 or MetaCyc_GJUJ_4333_MONOMER. KEGG R00509.
- H(+) + diphosphate(3-) + 5'-xanthylate(2-) ⇌ XTP(3-) + H2O in the intracellular. XTP pyrophosphohydrolase (EC 3.6.1.-, 3.6.1.19), encoded by H16_A0948. KEGG R02720.
- dITP + H2O ⇌ H(+) + diphosphate(3-) + dIMP in the intracellular. 2'-Deoxyinosine-5'-triphosphate pyrophosphohydrolase (EC 3.6.1.-, 3.6.1.19), encoded by H16_A0948. KEGG R03531.
- diphosphate(3-) + 3',5'-cyclic GMP(1-) ⇌ GTP in the intracellular. GTP diphosphate-lyase (cyclizing; 3',5'-cyclic-GMP-forming) (EC 4.6.1.1, 4.6.1.2), encoded by H16_A0674 or H16_A0827 or H16_A1809 or H16_B0376. KEGG R00434.
- 5-phosphoribosyl diphosphate + 5-amino-4-imidazolecarboxyamide ⇌ diphosphate(3-) + 5-amino-1-(5-phospho-D-ribosyl)imidazole-4-carboxamide(2-) in the intracellular. 1-(5'-Phosphoribosyl)-5-amino-4-imidazolecarboxamide:pyrophosphate phosphoribosyltransferase (EC 2.4.2.7), encoded by H16_A0395. KEGG R04378.
- (2S)-2-[5-amino-1-(5-O-phosphonato-beta-D-ribosyl)imidazole-4-carboxamido]succinate ⇌ 5-amino-1-(5-phospho-D-ribosyl)imidazole-4-carboxamide(2-) + fumarate(2-) in the intracellular. 1-(5'-Phosphoribosyl)-5-amino-4-(N-succinocarboxamide)-imidazole AMP-lyase (EC 4.3.2.2), encoded by H16_A3124 or MetaCyc_GJUJ_3088_MONOMER. KEGG R04559.
- H(+) + guanosine 3',5'-bis(diphosphate) + H2O ⇌ diphosphate(3-) + GDP(2-) in the intracellular. guanosine-3',5'-bis(diphosphate) 3'-diphosphohydrolase (EC 3.1.7.2), encoded by MetaCyc_GJUJ_953_MONOMER. KEGG R00336.
- H(+) + GTP + ADP ⇌ ATP + GDP(2-) in the intracellular. ATP:GDP phosphotransferase (EC 2.7.4.6, 2.7.4.8), encoded by H16_A2368 or H16_A0567 or H16_A3602 or H16_B0961. KEGG R00330.
- H(+) + H2O + GTP ⇌ H(+) + GDP(2-) + phosphate in the intracellular. GTP phosphohydrolase (EC 3.6.1.15, 3.6.1.3, 3.6.1.5, 3.6.5.-, 3.6.5.1, 3.6.5.2, 3.6.5.3, 3.6.5.4, 3.6.5.5, 3.6.5.6, 3.6.5.n1), encoded by MetaCyc_GJUJ_378_MONOMER or MetaCyc_GJUJ_1279_MONOMER or MetaCyc_GJUJ_2326_MONOMER or MetaCyc_GJUJ_3214_MONOMER or MetaCyc_GJUJ_3205_MONOMER or MetaCyc_GJUJ_4301_MONOMER or MetaCyc_GJUJ_4769_MONOMER or MetaCyc_GJUJ_3455_MONOMER or MetaCyc_GJUJ_3469_MONOMER. KEGG R00335.
- H2O + hypoxanthine + NAD(+) ⇌ H(+) + NADH(2-) + 9H-xanthine in the intracellular. hypoxanthine:NAD+ oxidoreductase (EC 1.1.1.204, 1.17.1.4), encoded by H16_A1016 or H16_A1017 or H16_A3371 or H16_B1896 or H16_B1897 or H16_B1898 or MetaCyc_GJUJ_5597_MONOMER or MetaCyc_GJUJ_5598_MONOMER or MetaCyc_GJUJ_1013_MONOMER or MetaCyc_GJUJ_1014_MONOMER. KEGG R01768.
- H(+) + NADH(2-) + 7,9-dihydro-1H-purine-2,6,8(3H)-trione ⇌ 9H-xanthine + H2O + NAD(+) in the intracellular. xanthine:NAD+ oxidoreductase (EC 1.1.1.204, 1.17.1.4), encoded by H16_A1016 or H16_A1017 or H16_A3371 or H16_B1896 or H16_B1897 or H16_B1898. KEGG R02103.
- H2O + hypoxanthine + dioxygen ⇌ 9H-xanthine + hydrogen peroxide in the intracellular. Hypoxanthine:oxygen oxidoreductase (EC 1.17.1.4, 1.17.3.2, 1.2.3.11), encoded by H16_A1016 or H16_A1017 or H16_A3371 or H16_B1896 or H16_B1897 or H16_B1898. KEGG R01769.
- hydrogen peroxide + 7,9-dihydro-1H-purine-2,6,8(3H)-trione ⇌ 9H-xanthine + H2O + dioxygen in the intracellular. Xanthine:oxygen oxidoreductase (EC 1.17.3.2), encoded by H16_A1016 or H16_A1017 or H16_A3371 or H16_B1896 or H16_B1897 or H16_B1898. KEGG R02107.
- 9H-xanthine + alpha-D-ribose 1-phosphate(2-) ⇌ xanthosine + phosphate in the intracellular. Xanthosine:orthophosphate ribosyltransferase (EC 2.4.2.-, 2.4.2.1), no gene assigned. KEGG R02297.
- H2O + 5'-xanthylate(2-) ⇌ xanthosine + phosphate in the intracellular. Xanthosine 5'-phosphate phosphohydrolase (EC 3.1.3.5), encoded by H16_A2376. KEGG R02719.
- hypoxanthine + alpha-D-ribose 1-phosphate(2-) ⇌ inosine + phosphate in the intracellular. inosine:phosphate alpha-D-ribosyltransferase (EC 2.4.2.1, 2.4.2.15, 2.4.2.44), no gene assigned. KEGG R01863.
- H(+) + AMP + 5-phosphoribosyl diphosphate ⇌ ATP + D-ribose 5-phosphate in the intracellular. ATP:D-ribose-5-phosphate diphosphotransferase (EC 2.7.6.1), encoded by H16_A0372 or MetaCyc_GJUJ_372_MONOMER. KEGG R01049.
- alpha-D-ribose 1-phosphate(2-) ⇌ D-ribose 5-phosphate in the intracellular. D-Ribose 1,5-phosphomutase (EC 5.4.2.2, 5.4.2.7), encoded by H16_A1847 or H16_A2885. KEGG R01057.
- adenine + D-ribose 5-phosphate ⇌ AMP + H2O in the intracellular. AMP phosphoribohydrolase (EC 3.2.2.4), encoded by H16_B0070 or MetaCyc_GJUJ_3781_MONOMER. KEGG R00182.
- H2O + ADP-D-ribose ⇌ 2 H(+) + AMP + D-ribose 5-phosphate in the intracellular. ADP-ribose ribophosphohydrolase (EC 3.6.1.-, 3.6.1.13, 3.6.1.21, 3.6.1.53), encoded by H16_A1065 or MetaCyc_GJUJ_1401_MONOMER. KEGG R01054.
- H(+) + (2S)-2-[5-amino-1-(5-O-phosphonato-beta-D-ribosyl)imidazole-4-carboxamido]succinate + ADP + phosphate ⇌ ATP + L-aspartate(1-) + 5-amino-1-(5-phosphonato-D-ribosyl)imidazole-4-carboxylate in the intracellular. 1-(5-Phosphoribosyl)-5-amino-4-carboxyimidazole:L-aspartate ligase (ADP-forming) (EC 6.3.2.6), encoded by H16_A0569 or MetaCyc_GJUJ_569_MONOMER. KEGG R04591.
- 5-amino-1-(5-phosphonato-D-ribosyl)imidazole-4-carboxylate ⇌ 5-carboxylatoamino-1-(5-O-phosphonato-D-ribosyl)imidazole(3-) in the intracellular. 5-carboxyamino-1-(5-phospho-D-ribosyl)imidazole carboxymutase (EC 5.4.99.18), encoded by H16_A0570 or MetaCyc_GJUJ_570_MONOMER. KEGG R07405.
- ATP + ADP ⇌ ATP + ADP in the intracellular. ATP:ADP phosphatransferase (EC 2.4.2.12, 2.7.4.6, 3.6.4.10), encoded by H16_A2368 or H16_A0567 or H16_A3602 or H16_B0961. KEGG R00124.
- AMP + ATP ⇌ 2 ADP in the intracellular. ATP:AMP phosphotransferase (EC 2.7.4.3), encoded by H16_A0603 or MetaCyc_GJUJ_602_MONOMER. KEGG R00127.
- H(+) + AMP + ADP ⇌ adenosine + ATP in the intracellular. ATP:adenosine 5'-phosphotransferase (EC 2.7.1.20, 2.7.1.74), encoded by H16_A3176 or H16_A2376. KEGG R00185.
- adenosine + phosphate ⇌ AMP + H2O in the intracellular. Adenosine 5'-monophosphate phosphohydrolase (EC 3.1.3.1, 3.1.3.2, 3.1.3.31, 3.1.3.5, 3.1.3.6, 3.6.1.11, 3.6.1.5, 3.6.1.9), encoded by H16_A2376 or H16_A3176 or MetaCyc_GJUJ_2344_MONOMER. KEGG R00183.
- adenosine + phosphate ⇌ adenine + alpha-D-ribose 1-phosphate(2-) in the intracellular. Adenosine:phosphate alpha-D-ribosyltransferase (EC 2.4.2.1, 2.4.2.28), no gene assigned. KEGG R01561.
- guanine + alpha-D-ribose 1-phosphate(2-) ⇌ guanosine + phosphate in the intracellular. guanosine:phosphate alpha-D-ribosyltransferase (EC 2.4.2.1, 2.4.2.15), no gene assigned. KEGG R02147.
- H(+) + ATP + IDP ⇌ ITP(3-) + ADP in the intracellular. ATP:IDP phosphotransferase (EC 2.7.4.6), encoded by H16_A2368. KEGG R00722.
- H(+) + 5-hydroxy-2-oxo-4-ureido-2,5-dihydro-1H-imidazole-5-carboxylate ⇌ 5-hydroxyisouric acid + H2O in the intracellular. 5-hydroxyisourate amidohydrolase (EC 3.5.2.17), encoded by H16_A1009 or H16_B0994 or H16_B0995. KEGG R06601.
- 2 H(+) + guanosine 3',5'-bis(diphosphate) + phosphate ⇌ H(+) + guanosine 3'-diphosphate 5'-triphosphate + H2O in the intracellular. guanosine 3'-diphosphate 5'-triphosphate 5'-phosphohydrolase (EC 3.6.1.11, 3.6.1.40), encoded by H16_A2436 or MetaCyc_GJUJ_2403_MONOMER. KEGG R03409.
- H(+) + AMP + guanosine 3'-diphosphate 5'-triphosphate ⇌ ATP + GTP in the intracellular. ATP:GTP 3'-diphosphotransferase (EC 2.7.6.5), encoded by H16_A0955 or H16_A1337 or MetaCyc_GJUJ_953_MONOMER or MetaCyc_GJUJ_1334_MONOMER. KEGG R00429.
- 2 H(+) + 2 ADP ⇌ P(1),P(4)-bis(5'-adenosyl) tetraphosphate(4-) + H2O in the intracellular. P1,P4-bis(5'-adenosyl)-tetraphosphate nucleotidebisphosphohydrolase (EC 3.6.1.41), encoded by H16_A2910 or MetaCyc_GJUJ_2874_MONOMER. KEGG R00125.
- H(+) + ATP + ADP ⇌ P(1),P(4)-bis(5'-adenosyl) tetraphosphate(4-) + phosphate in the intracellular. ADP:ATP adenylyltransferase (EC 2.7.7.53), encoded by H16_A1656 or MetaCyc_GJUJ_1653_MONOMER. KEGG R00126.
- dIDP + ATP ⇌ dITP + ADP in the intracellular. ATP:dIDP phosphotransferase (EC 2.7.4.6), encoded by H16_A2368. KEGG R03530.
- H2O + ATP ⇌ H(+) + ADP + phosphate in the intracellular. ATP phosphohydrolase (EC 3.6.3.6), encoded by MetaCyc_GJUJ_6385_MONOMER or MetaCyc_GJUJ_915_MONOMER or MetaCyc_GJUJ_1221_MONOMER or MetaCyc_GJUJ_2290_MONOMER or MetaCyc_GJUJ_3226_MONOMER or MetaCyc_GJUJ_1667_MONOMER or MetaCyc_GJUJ_775_MONOMER or MetaCyc_GJUJ_1171_MONOMER or MetaCyc_GJUJ_2649_MONOMER or MetaCyc_GJUJ_6633_MONOMER. KEGG R00086.

Subsystem: Purine metabolism